One subsystem of blankName (saracardoso/Metabolic_Models), a genome-scale metabolic model of Homo sapiens: 49 reactions and 16 genes.

1. MAR08275, EC 2.4.1.206
   LacCer pool + UDP-N-acetylglucosamine -> H+ + lc3Cer + UDP  (Golgi apparatus)
   Genes: B3GNT5

2. MAR08276, EC 2.4.1.-
   lc3Cer + UDP-galactose -> H+ + lc4Cer + UDP  (Golgi apparatus)
   Genes: B3GALT5

3. MAR08262, EC 2.4.1.69
   GDP-L-fucose + lc4Cer -> GDP + H+ + type I H glycolipid  (Golgi apparatus)
   Genes: FUT1 or FUT2

4. MAR08263
   type I H glycolipid + UDP-N-acetyl-D-galactosamine -> H+ + type I A glycolipid + UDP  (Golgi apparatus)
   Genes: ABO

5. MAR08264, EC 2.4.1.65
   GDP-L-fucose + type I A glycolipid -> fucacgalfucgalacglcgalgluside heparan sulfate + GDP + H+  (Golgi apparatus)
   Genes: FUT5 or FUT6 or FUT3

6. MAR08267, EC 2.4.1.40
   type I H glycolipid + UDP-galactose -> H+ + type I B glycolipid + UDP  (Golgi apparatus)
   Genes: ABO

7. MAR08268, EC 2.4.1.65
   GDP-L-fucose + type I B glycolipid -> fucgalfucgalacglcgalgluside heparan sulfate + GDP + H+  (Golgi apparatus)
   Genes: FUT5 or FUT6 or FUT3

8. MAR08271, EC 2.4.1.65
   GDP-L-fucose + type I H glycolipid -> GDP + glycolipid + H+  (Golgi apparatus)
   Genes: FUT5 or FUT6 or FUT3 Closed in the default model.

9. Fucosyltransferase 3 (Galactoside 3 (4)-L-Fucosyltransferase, Lewis Blood Group Included) 1, EC 2.4.1.65
   GDP-L-fucose + type I H glycolipid -> GDP + H+ + Leb Glycolipid  (Golgi apparatus)
   Genes: FUT3
   Evidence: PMID 12424536, 12493760, 1977660 Closed in the default model.

10. MAR08318, EC 2.4.99.6
   CMP-N-acetylneuraminate + lc4Cer -> acngalacglcgalgluside heparan sulfate + CMP + H+  (Golgi apparatus)
   Genes: ST3GAL4 or ST3GAL3

11. MAR08319
   acngalacglcgalgluside heparan sulfate + GDP-L-fucose -> GDP + H+ + IV3Neu5Ac,III4Fuc-Lc4Cer  (Golgi apparatus)
   Genes: FUT3

12. MAR08277, EC 2.4.1.-
   lc3Cer + UDP-galactose -> H+ + lactoneotetraosylceramide + UDP  (Golgi apparatus)
   Genes: B3GNT3

13. MAR08278, EC 2.4.1.-
   lactoneotetraosylceramide + UDP-N-acetylglucosamine -> H+ + nLc5Cer + UDP  (Golgi apparatus)
   Genes: B3GNT2

14. MAR08279, EC 2.4.1.-
   nLc5Cer [Golgi apparatus] + UDP-galactose [Golgi apparatus] -> H+ [Golgi apparatus] + nLc6Cer [cytosol] + UDP [Golgi apparatus]
   Genes: B3GNT3 Closed in the default model.

15. UDP-GlcNac:Betagal Beta-1, 3-N-Acetylglucosaminyltransferase 3, Golgi Apparatus
   nLc5Cer + UDP-galactose -> H+ + nLc6Cer + UDP  (Golgi apparatus)
   Genes: B3GNT3
   Evidence: PMID 10072769

16. MAR08291, EC 2.4.1.69
   GDP-L-fucose + nLc6Cer -> GDP + H+ + VI2Fuc-nLc6  (Golgi apparatus)
   Genes: FUT1 or FUT2

17. MAR08292, EC 2.4.1.40
   UDP-N-acetyl-D-galactosamine + VI2Fuc-nLc6 -> acgalfucgalacglcgal14acglcgalgluside heparan sulfate + H+ + UDP  (Golgi apparatus)
   Genes: ABO

18. MAR08293, EC 2.4.1.-
   acgalfucgalacglcgal14acglcgalgluside heparan sulfate + UDP-galactose -> galacgalfucgalacglcgal14acglcgalgluside heparan sulfate + H+ + UDP  (Golgi apparatus)
   Genes: B3GNT3

19. MAR08294, EC 2.4.1.69
   galacgalfucgalacglcgal14acglcgalgluside heparan sulfate + GDP-L-fucose -> fucgalacgalfucgalacglcgal14acglcgalgluside heparan sulfate + GDP + H+  (Golgi apparatus)
   Genes: FUT1 or FUT2

20. MAR08295, EC 2.4.1.40
   fucgalacgalfucgalacglcgal14acglcgalgluside heparan sulfate + UDP-N-acetyl-D-galactosamine -> H+ + type IIIAb + UDP  (Golgi apparatus)
   Genes: ABO

21. MAR08298, EC 2.4.1.40
   UDP-galactose + VI2Fuc-nLc6 -> galfucgalacglcgal14acglcgalgluside heparan sulfate + H+ + UDP  (Golgi apparatus)
   Genes: ABO

22. MAR08330, EC 2.4.1.-
   GDP-L-fucose + VI2Fuc-nLc6 -> fucfucgalacglcgal14acglcgalgluside heparan sulfate + GDP + H+  (Golgi apparatus)
   Genes: FUT9 Closed in the default model.

23. MAR08331, EC 2.4.1.-
   fucfucgalacglcgal14acglcgalgluside heparan sulfate + GDP-L-fucose -> fucfucfucgalacglcgal14acglcgalgluside heparan sulfate + GDP + H+  (Golgi apparatus)
   Genes: FUT9 Closed in the default model.

24. MAR08305
   nLc6Cer + UDP-N-acetylglucosamine -> H+ + nLc7Cer + UDP  (Golgi apparatus)
   Genes: B3GNT2

25. MAR08306, EC 2.4.1.-
   nLc7Cer + UDP-galactose -> H+ + nLc8Cer + UDP  (Golgi apparatus)
   Genes: B3GNT3

26. MAR08307, EC 2.4.1.-
   GDP-L-fucose + nLc8Cer -> fucgalacglc13galacglcgal14acglcgalgluside heparan sulfate + GDP + H+  (Golgi apparatus)
   Genes: FUT9

27. MAR08308, EC 2.4.1.-
   fucgalacglc13galacglcgal14acglcgalgluside heparan sulfate + GDP-L-fucose -> fucfucgalacglc13galacglcgal14acglcgalgluside heparan sulfate + GDP + H+  (Golgi apparatus)
   Genes: FUT9

28. MAR08309, EC 2.4.1.-
   fucfucgalacglc13galacglcgal14acglcgalgluside heparan sulfate + GDP-L-fucose -> fucfucfucgalacglc13galacglcgal14acglcgalgluside heparan sulfate + GDP + H+  (Golgi apparatus)
   Genes: FUT9

29. MAR08316, EC 2.4.1.150
   nLc6Cer + UDP-N-acetylglucosamine -> G00077 + H+ + UDP  (Golgi apparatus)
   Genes: GCNT2

30. MAR08317, EC 2.4.1.-
   G00077 [Golgi apparatus] + UDP-galactose [Golgi apparatus] -> H+ [cytosol] + iso-nLc8Cer [cytosol] + UDP [Golgi apparatus]
   Genes: B3GNT3 Closed in the default model.

31. UDP-GlcNac:Betagal Beta-1, 3-N-Acetylglucosaminyltransferase 3, Golgi Apparatus
   G00077 + UDP-galactose -> H+ + UDP + I-Antigen  (Golgi apparatus)
   Genes: B3GNT3
   Evidence: PMID 10072769

32. Galactoside 2-Alpha-L-Fucosyltransferase 1, EC 2.4.1.69
   2 GDP-L-fucose + I-Antigen -> fucfucgalacglcgalacglcgal14acglcgalgluside heparan sulfate + 2 GDP + 2 H+  (Golgi apparatus)
   Genes: FUT1
   Evidence: PMID 2118655

33. MAR08302, EC 2.4.1.40
   fucfucgalacglcgalacglcgal14acglcgalgluside heparan sulfate + 2 UDP-galactose -> galgalfucfucgalacglcgalacglcgal14acglcgalgluside heparan sulfate + 2 H+ + 2 UDP  (Golgi apparatus)
   Genes: ABO

34. MAR08332, EC 2.4.1.-
   GDP-L-fucose + nLc6Cer -> GDP + H+ + V3Fuc-nLc6Cer  (Golgi apparatus)
   Genes: FUT9 Closed in the default model.

35. MAR08333, EC 2.4.1.-
   GDP-L-fucose + V3Fuc-nLc6Cer -> fucfuc132galacglcgal14acglcgalgluside heparan sulfate + GDP + H+  (Golgi apparatus)
   Genes: FUT9 Closed in the default model.

36. MAR08334, EC 2.4.1.-
   GDP-L-fucose + nLc6Cer -> GDP + H+ + III3Fuc-nLc6Cer  (Golgi apparatus)
   Genes: FUT9 Closed in the default model.

37. MAR08337, EC 2.4.99.10
   CMP-N-acetylneuraminate + nLc6Cer -> CMP + H+ + VI3NeuAc-nLc6Cer  (Golgi apparatus)
   Genes: ST3GAL6

38. MAR08280, EC 2.4.1.69
   GDP-L-fucose + lactoneotetraosylceramide -> GDP + H+ + type II H glycolipid  (Golgi apparatus)
   Genes: FUT1 or FUT2

39. MAR08281, EC 2.4.1.40
   type II H glycolipid + UDP-galactose -> galfuc12gal14acglcgalgluside heparan sulfate + H+ + UDP  (Golgi apparatus)
   Genes: ABO

40. MAR08284, EC 2.4.1.40
   type II H glycolipid + UDP-N-acetyl-D-galactosamine -> acgalfuc12gal14acglcgalgluside heparan sulfate + H+ + UDP  (Golgi apparatus)
   Genes: ABO

41. MAR08285, EC 2.4.1.-
   acgalfuc12gal14acglcgalgluside heparan sulfate + UDP-galactose -> galacgalfuc12gal14acglcgalgluside heparan sulfate + H+ + UDP  (Golgi apparatus)
   Genes: B3GNT3

42. MAR08286, EC 2.4.1.69
   galacgalfuc12gal14acglcgalgluside heparan sulfate + GDP-L-fucose -> GDP + H+ + type III H glycolipid  (Golgi apparatus)
   Genes: FUT1 or FUT2

43. MAR08288, EC 2.4.1.40
   type III H glycolipid + UDP-N-acetyl-D-galactosamine -> H+ + type III A glycolipid + UDP  (Golgi apparatus)
   Genes: ABO

44. MAR08287, EC 2.4.1.-
   GDP-L-fucose + type II H glycolipid -> GDP + glycolipid + H+  (Golgi apparatus)
   Genes: FUT9 Closed in the default model.

45. Alpha- (1, 3)-Fucosyltransferase, EC 2.4.1.152
   GDP-L-fucose + type II H glycolipid -> GDP + H+ + Ley Glycolipid  (Golgi apparatus)
   Genes: FUT9
   Evidence: PMID 10386598 Closed in the default model.

46. MAR08322, EC 2.4.1.-
   GDP-L-fucose + lactoneotetraosylceramide -> GDP + H+ + lacto-N-fucopentaosyl-III-ceramide  (Golgi apparatus)
   Genes: FUT9 Closed in the default model.

47. MAR08325, EC 2.4.99.10
   CMP-N-acetylneuraminate + lactoneotetraosylceramide -> CMP + H+ + sialyl-3-paragloboside  (Golgi apparatus)
   Genes: ST3GAL6

48. MAR08326, EC 2.4.1.-
   GDP-L-fucose + sialyl-3-paragloboside -> GDP + H+ + IV3NeuAc,III3Fuc-nLc4Cer  (Golgi apparatus)
   Genes: FUT9

49. MAR08327, EC 2.4.99.-
   CMP-N-acetylneuraminate + sialyl-3-paragloboside -> 3,8-LD1 + CMP + H+  (Golgi apparatus)
   Genes: ST8SIA5 Closed in the default model.

Genes: FUT1, FUT2, ABO, FUT5, FUT6, FUT3, B3GNT5, B3GALT5, B3GNT3, B3GNT2, FUT9, GCNT2, ST3GAL4, ST3GAL3, ST3GAL6, ST8SIA5

Subsystem: Blood group biosynthesis